Cardiolipin Biosynthesis CL(18:1(9Z)/22:5(4Z,7Z,10Z,13Z,16Z)/20:2(11Z,14Z)/22:6(4Z,7Z,10Z,13Z,16Z,19Z)) (SMP0654984)

Organism: Rattus norvegicus
Category: Metabolite Pathway / Metabolic

Description:
Cardiolipin (CL) is an important component of the inner mitochondrial membrane where it constitutes about 20% of the total lipid composition. It is essential for the optimal function of numerous enzymes that are involved in mitochondrial energy metabolism (Wikipedia). Cardiolipin biosynthesis occurs mainly in the mitochondria, but there also exists an alternative synthesis route for CDP-diacylglycerol that takes place in the endoplasmic reticulum. This second route may supplement this pathway. All membrane-localized enzymes are coloured dark green in the image. First, dihydroxyacetone phosphate (or glycerone phosphate) from glycolysis is used by the cytosolic enzyme glycerol-3-phosphate dehydrogenase [NAD(+)] to synthesize sn-glycerol 3-phosphate. Second, the mitochondrial outer membrane enzyme glycerol-3-phosphate acyltransferase esterifies an acyl-group to the sn-1 position of sn-glycerol 3-phosphate to form 1-acyl-sn-glycerol 3-phosphate (lysophosphatidic acid or LPA). Third, the enzyme 1-acyl-sn-glycerol-3-phosphate acyltransferase converts LPA into phosphatidic acid (PA or 1,2-diacyl-sn-glycerol 3-phosphate) by esterifying an acyl-group to the sn-2 position of the glycerol backbone. PA is then transferred to the inner mitochondrial membrane to continue cardiolipin synthesis. Fourth, magnesium-dependent phosphatidate cytidylyltransferase catalyzes the conversion of PA into CDP-diacylglycerol. Fifth, CDP-diacylglycerol--glycerol-3-phosphate 3-phosphatidyltransferase synthesizes phosphatidylglycerophosphate (PGP). Sixth, phosphatidylglycerophosphatase and protein-tyrosine phosphatase dephosphorylates PGP to form phosphatidylglycerol (PG). Last, cardiolipin synthase catalyzes the synthesis of cardiolipin by transferring a phosphatidyl group from a second CDP-diacylglycerol to PG. It requires a divalent metal cation cofactor.

References:
PMID 15057822, PMID 22673903, PMID 15489334, PMID 15632090